Cardiolipin Biosynthesis CL(18:1(9Z)/22:6(4Z,7Z,10Z,13Z,16Z,19Z)/22:6(4Z,7Z,10Z,13Z,16Z,19Z)/18:1(9Z)) (SMP0029260, PW030137)

Organism: Homo sapiens
Category: Metabolite Pathway / Metabolic

Description
Cardiolipin (CL) is an important component of the inner mitochondrial membrane where it constitutes about 20% of the total lipid composition. It is essential for the optimal function of numerous enzymes that are involved in mitochondrial energy metabolism. (Wikipedia) Cardiolipin biosynthesis occurs mainly in the mitochondria, but there also exists an alternative synthesis route for CDP-diacylglycerol that takes place in the endoplasmic reticulum. This second route may supplement this pathway. All membrane-localized enzymes are coloured dark green in the image. First, dihydroxyacetone phosphate (or glycerone phosphate) from glycolysis is used by the cytosolic enzyme glycerol-3-phosphate dehydrogenase [NAD(+)] to synthesize sn-glycerol 3-phosphate. Second, the mitochondrial outer membrane enzyme glycerol-3-phosphate acyltransferase esterifies an acyl-group to the sn-1 position of sn-glycerol 3-phosphate to form 1-acyl-sn-glycerol 3-phosphate (lysophosphatidic acid or LPA). Third, the enzyme 1-acyl-sn-glycerol-3-phosphate acyltransferase converts LPA into phosphatidic acid (PA or 1,2-diacyl-sn-glycerol 3-phosphate) by esterifying an acyl-group to the sn-2 position of the glycerol backbone. PA is then transferred to the inner mitochondrial membrane to continue cardiolipin synthesis. Fourth, magnesium-dependent phosphatidate cytidylyltransferase catalyzes the conversion of PA into CDP-diacylglycerol. Fifth, CDP-diacylglycerol--glycerol-3-phosphate 3-phosphatidyltransferase synthesizes phosphatidylglycerophosphate (PGP). Sixth, phosphatidylglycerophosphatase and protein-tyrosine phosphatase dephosphorylates PGP to form phosphatidylglycerol (PG). Last, cardiolipin synthase catalyzes the synthesis of cardiolipin by transferring a phosphatidyl group from a second CDP-diacylglycerol to PG. It requires a divalent metal cation cofactor.

Proteins
Phosphatidate cytidylyltransferase 2 (CDS2, O95674); Cardiolipin synthase (CRLS1, Q9UJA2); CDP-diacylglycerol--glycerol-3-phosphate 3-phosphatidyltransferase, mitochondrial (PGS1, Q32NB8); Glycerol-3-phosphate acyltransferase 1, mitochondrial (GPAM, Q9HCL2); Glycerol-3-phosphate dehydrogenase [NAD(+)], cytoplasmic (GPD1, P21695); Phosphatidylglycerophosphatase and protein-tyrosine phosphatase 1 (PTPMT1, Q8WUK0); 1-acyl-sn-glycerol-3-phosphate acyltransferase epsilon (AGPAT5, Q9NUQ2)

Metabolites
CDP-DG(18:1(9Z)/22:6(4Z,7Z,10Z,13Z,16Z,19Z)); CDP-DG(22:6(4Z,7Z,10Z,13Z,16Z,19Z)/18:1(9Z)); CL(18:1(9Z)/22:6(4Z,7Z,10Z,13Z,16Z,19Z)/22:6(4Z,7Z,10Z,13Z,16Z,19Z)/18:1(9Z)); Coenzyme A; Cytidine monophosphate; Cytidine triphosphate; Dihydroxyacetone phosphate; Docosahexaenoyl-CoA; Glycerol 3-phosphate; Hydrogen Ion; LPA(18:1(9Z)/0:0); NAD; NADH; Oleoyl-CoA; PA(18:1(9Z)/22:6(4Z,7Z,10Z,13Z,16Z,19Z)); PG(18:1(9Z)/22:6(4Z,7Z,10Z,13Z,16Z,19Z)); PGP(18:1(9Z)/22:6(4Z,7Z,10Z,13Z,16Z,19Z)); Phosphate; Pyrophosphate; Water

Steps
1. NADH + Dihydroxyacetone phosphate + Hydrogen Ion => NAD + Glycerol 3-phosphate; catalyst: Glycerol-3-phosphate dehydrogenase [NAD(+)], cytoplasmic (GPD1)
2. Oleoyl-CoA + Glycerol 3-phosphate => Coenzyme A + LPA(18:1(9Z)/0:0); catalyst: Glycerol-3-phosphate acyltransferase 1, mitochondrial (GPAM)
3. Docosahexaenoyl-CoA + LPA(18:1(9Z)/0:0) => Coenzyme A + PA(18:1(9Z)/22:6(4Z,7Z,10Z,13Z,16Z,19Z)); catalyst: 1-acyl-sn-glycerol-3-phosphate acyltransferase epsilon (AGPAT5)
4. Cytidine triphosphate + PA(18:1(9Z)/22:6(4Z,7Z,10Z,13Z,16Z,19Z)) => CDP-DG(18:1(9Z)/22:6(4Z,7Z,10Z,13Z,16Z,19Z)) + Pyrophosphate; catalyst: Phosphatidate cytidylyltransferase 2 (CDS2); EC 2.7.7.41
5. CDP-DG(18:1(9Z)/22:6(4Z,7Z,10Z,13Z,16Z,19Z)) + Glycerol 3-phosphate => Cytidine monophosphate + PGP(18:1(9Z)/22:6(4Z,7Z,10Z,13Z,16Z,19Z)); catalyst: CDP-diacylglycerol--glycerol-3-phosphate 3-phosphatidyltransferase, mitochondrial (PGS1); EC 2.7.8.5
6. Water + PGP(18:1(9Z)/22:6(4Z,7Z,10Z,13Z,16Z,19Z)) => PG(18:1(9Z)/22:6(4Z,7Z,10Z,13Z,16Z,19Z)) + Phosphate; catalyst: Phosphatidylglycerophosphatase and protein-tyrosine phosphatase 1 (PTPMT1)
7. CDP-DG(22:6(4Z,7Z,10Z,13Z,16Z,19Z)/18:1(9Z)) + PG(18:1(9Z)/22:6(4Z,7Z,10Z,13Z,16Z,19Z)) => Cytidine monophosphate + CL(18:1(9Z)/22:6(4Z,7Z,10Z,13Z,16Z,19Z)/22:6(4Z,7Z,10Z,13Z,16Z,19Z)/18:1(9Z)); catalyst: Cardiolipin synthase (CRLS1)

Linked pathways
Glycolysis via Dihydroxyacetone phosphate

References
PMID 16678169, PMID 21173190, PMID 22409430, PMID 18238778, PMID 16460752, PMID 24549054, PMID 7772607, PMID 14702039, PMID 17974005